One subsystem of iMK_draft05 (jdtibochab/sensitivityAnalysis), a genome-scale metabolic model of an organism or community that the file does not name: 28 reactions and 96 genes.
The model file names no subsystems; reactions are grouped by the subsystem or pathway that their identifiers have in BiGG, VMH, KEGG or MetaCyc, so a group may be only a fragment of its pathway.

- D-Glucose 1-phosphate ⇌ D-Glucose 6-phosphate in the cytosol. Phosphoglucomutase (EC 5.4.2.2, 5.4.2.5, 5.4.2.8), encoded by CylT008068-RA. Reaction included by getModelFromHomology
- D-Fructose 6-phosphate ⇌ D-Glucose 6-phosphate in the cytosol. Glucose-6-phosphate isomerase (EC 5.3.1.9), encoded by CylT000319-RA or CylT000324-RA or CylT005331-RA or CylT007713-RA or CylT010935-RA or CylT019537-RA or CylT029656-RA or CylT029661-RA. Reaction included by getModelFromHomology
- D-Glucose 1-phosphate ⇌ D-Glucose 6-phosphate in the chloroplast. Phosphoglucomutase, chloroplast (EC 5.4.2.1, 5.4.2.11, 5.4.2.12), encoded by CylT000923-RA or CylT007358-RA or CylT010831-RA or CylT012795-RA or CylT014320-RA or CylT016978-RA or CylT023877-RA or CylT023878-RA. Reaction included by getModelFromHomology
- D-Fructose 6-phosphate ⇌ D-Glucose 6-phosphate in the chloroplast. Glucose-6-phosphate isomerase, chloroplast (EC 5.3.1.9), encoded by CylT000319-RA or CylT000324-RA or CylT010935-RA or CylT019537-RA or CylT029656-RA. Reaction included by getModelFromHomology
- ADP C10H12N5O10P2 + H+ + Phosphoenolpyruvate → ATP C10H12N5O13P3 + Pyruvate in the cytosol. Pyruvate kinase (EC 2.7.1.40), encoded by CylT006159-RA or CylT006237-RA or CylT013595-RA or CylT016836-RA. Reaction included by getModelFromHomology
- ADP C10H12N5O10P2 + H+ + Phosphoenolpyruvate → ATP C10H12N5O13P3 + Pyruvate in the mitochondria. Pyruvate kinase, mitochondrial (EC 2.7.1.40), encoded by CylT003353-RA or CylT006159-RA or CylT006237-RA or CylT013595-RA or CylT016836-RA. Reaction included by getModelFromHomology
- 2-Dehydro-3-deoxy-D-gluconate 6-phosphate ⇌ Glyceraldehyde 3-phosphate + Pyruvate in the mitochondria. 3-deoxyphosphogluconate aldolase (EC 4.1.2.14, 4.1.2.55), encoded by CylT001172-RA. Reaction included by getModelFromHomology
- 3-Phospho-D-glyceroyl phosphate + H+ + NADH ⇌ Glyceraldehyde 3-phosphate + NAD+ + Phosphate in the mitochondria. Glyceraldehyde 3-phosphate dehydrogenase (NAD), mitochondria (EC 1.2.1.12, 1.2.1.59), encoded by CylT000327-RA or CylT004133-RA or CylT004252-RA or CylT004334-RA or CylT004561-RA or CylT005397-RA or CylT005399-RA or CylT007578-RA or CylT007645-RA or CylT010907-RA or CylT011533-RA or CylT012423-RA or CylT013121-RA or CylT020562-RA or CylT020563-RA or CylT020759-RA or CylT021585-RA or CylT021586-RA or CylT022831-RA. Reaction included by getModelFromHomology
- Dihydroxyacetone phosphate ⇌ Glyceraldehyde 3-phosphate in the mitochondria. Triose-phosphate isomerase mitochondria (EC 5.3.1.1), encoded by CylT000327-RA or CylT004133-RA or CylT004252-RA or CylT004561-RA or CylT005397-RA or CylT007578-RA or CylT007645-RA or CylT010907-RA or CylT011533-RA or CylT012423-RA or CylT013121-RA or CylT020562-RA or CylT020563-RA or CylT020759-RA or CylT021585-RA or CylT021586-RA or CylT022831-RA. Reaction included by getModelFromHomology
- D-Fructose 1,6-bisphosphate + H2O → D-Fructose 6-phosphate + Phosphate in the chloroplast. Beta-D-Fructose 1,6-bisphosphate 1-phosphohydrolase, chloroplast (EC 3.1.3.11), encoded by CylT008096-RA or CylT015412-RA or CylT028521-RA or CylT028540-RA. Reaction included by getModelFromHomology
- Alpha-D-Ribose 1-phosphate ⇌ Alpha-D-Ribose 5-phosphate in the chloroplast. Phosphopentosemutase (EC 5.4.2.-, 5.4.2.2, 5.4.2.7), encoded by CylT000923-RA or CylT007358-RA or CylT010831-RA or CylT012795-RA or CylT014320-RA or CylT016978-RA or CylT023877-RA or CylT023878-RA. Reaction included by getModelFromHomology
- 3-Phospho-D-glycerate ⇌ D-Glycerate 2-phosphate in the cytosol. Phosphoglycerate mutase (EC 5.4.2.1, 5.4.2.11, 5.4.2.12), encoded by CylT008134-RA or CylT013235-RA or CylT014253-RA or CylT017825-RA. Reaction included by getModelFromHomology
- 3-Phospho-D-glycerate ⇌ D-Glycerate 2-phosphate in the mitochondria. Phosphoglycerate mutase, mitochondria (EC 5.4.2.1, 5.4.2.11, 5.4.2.12), encoded by CylT008134-RA or CylT013235-RA or CylT014253-RA or CylT017825-RA. Reaction included by getModelFromHomology
- 3-Phospho-D-glycerate + ATP C10H12N5O13P3 ⇌ 3-Phospho-D-glyceroyl phosphate + ADP C10H12N5O10P2 in the cytosol. Phosphoglycerate kinase (EC 2.7.2.3), encoded by CylT004461-RA or CylT006181-RA or CylT011059-RA or CylT012504-RA or CylT012505-RA. Reaction included by getModelFromHomology
- 3-Phospho-D-glyceroyl phosphate + H+ + NADH ⇌ Glyceraldehyde 3-phosphate + NAD+ + Phosphate in the cytosol. Glyceraldehyde-3-phosphate dehydrogenase (EC 1.2.1.12, 1.2.1.59), encoded by CylT004133-RA or CylT004334-RA or CylT005265-RA or CylT005397-RA or CylT005399-RA or CylT007645-RA or CylT007778-RA or CylT010907-RA or CylT011533-RA or CylT012423-RA or CylT013121-RA or CylT015851-RA or CylT020562-RA or CylT020563-RA or CylT021585-RA or CylT021586-RA or CylT022831-RA. Reaction included by getModelFromHomology
- Dihydroxyacetone phosphate ⇌ Glyceraldehyde 3-phosphate in the cytosol. Triose-phosphate isomerase (EC 5.3.1.1), encoded by CylT000327-RA or CylT004561-RA or CylT007578-RA or CylT020562-RA. Reaction included by getModelFromHomology
- D-Fructose 1,6-bisphosphate ⇌ Dihydroxyacetone phosphate + Glyceraldehyde 3-phosphate in the cytosol. Fructose-bisphosphate aldolase (EC 4.1.2.13), encoded by CylT004146-RA or CylT004620-RA or CylT006051-RA or CylT006144-RA or CylT006161-RA or CylT007525-RA or CylT013122-RA or CylT015421-RA or CylT024364-RA. Reaction included by getModelFromHomology
- ATP C10H12N5O13P3 + D-Glucose → ADP C10H12N5O10P2 + D-Glucose 6-phosphate + H+ in the cytosol. Hexokinase (D-glucose:ATP) (EC 2.7.1.1, 2.7.1.2), encoded by CylT016593-RA. Reaction included by getModelFromHomology
- 3-Phospho-D-glycerate + ATP C10H12N5O13P3 ⇌ 3-Phospho-D-glyceroyl phosphate + ADP C10H12N5O10P2 in the mitochondria. Phosphoglycerate kinase, mitochondrial (EC 2.7.2.3), encoded by CylT004461-RA or CylT006181-RA or CylT007560-RA or CylT011059-RA or CylT012504-RA or CylT012505-RA or CylT013121-RA. Reaction included by getModelFromHomology
- 3-Phospho-D-glycerate ⇌ D-Glycerate 2-phosphate in the chloroplast. Phosphoglycerate mutase, chloroplast, encoded by CylT008134-RA or CylT013235-RA or CylT014253-RA or CylT017825-RA or CylT021268-RA. Reaction included by getModelFromHomology
- D-Glycerate 2-phosphate ⇌ H2O + Phosphoenolpyruvate in the chloroplast. Enolase, chloroplast (EC 4.2.1.11), encoded by CylT004059-RA or CylT005329-RA or CylT006160-RA or CylT007717-RA or CylT010923-RA or CylT013692-RA or CylT014353-RA. Reaction included by getModelFromHomology
- ADP C10H12N5O10P2 + H+ + Phosphoenolpyruvate → ATP C10H12N5O13P3 + Pyruvate in the chloroplast. Pyruvate kinase, chloroplast (EC 2.7.1.40), encoded by CylT005128-RA or CylT007379-RA or CylT011338-RA or CylT013595-RA or CylT021507-RA or CylT022682-RA or CylT023199-RA or CylT029961-RA. Reaction included by getModelFromHomology
- 2-Dehydro-3-deoxy-D-gluconate 6-phosphate + H2O ⇌ 6-Phospho-D-gluconate in the mitochondria. 6-phospho-d-gluconate hydro-lyase (EC 4.2.1.12), encoded by CylT005080-RA or CylT007326-RA or CylT011346-RA or CylT013809-RA or CylT014421-RA. Reaction included by getModelFromHomology
- D-Glucose 1-phosphate + UDPglucose → Beta-1,3-glucan + H+ + UDP C9H11N2O12P2 in the cytosol. Beta-1,3-glycan synthesis, encoded by CylT008350-RA. Reaction included by getModelFromHomology
- D-Fructose 1,6-bisphosphate ⇌ Dihydroxyacetone phosphate + Glyceraldehyde 3-phosphate in the chloroplast. Fructose-bisphosphate aldolase, chloroplast (EC 4.1.2.13), encoded by CylT004146-RA or CylT006051-RA or CylT006144-RA or CylT006161-RA or CylT024364-RA. Reaction included by getModelFromHomology
- D-Fructose 1,6-bisphosphate + H2O → D-Fructose 6-phosphate + Phosphate in the cytosol. Fructose-bisphosphatase (EC 3.1.3.11), encoded by CylT002639-RA or CylT004421-RA or CylT015412-RA. Reaction included by getModelFromHomology
- ATP C10H12N5O13P3 + D-Fructose 6-phosphate → ADP C10H12N5O10P2 + D-Fructose 1,6-bisphosphate + H+ in the cytosol. Phosphofructokinase (EC 2.7.1.11), encoded by CylT006099-RA or CylT014307-RA or CylT015775-RA or CylT023040-RA. Reaction included by getModelFromHomology
- D-Fructose 1,6-bisphosphate + H+ + Phosphate ⇌ D-Fructose 6-phosphate + Diphosphate in the cytosol. Phosphofructokinase (ppi-dependent (EC 2.7.1.90), encoded by CylT015775-RA. Reaction included by getModelFromHomology

Genes: CylT000319-RA, CylT000324-RA, CylT005331-RA, CylT007713-RA, CylT010935-RA, CylT019537-RA, CylT029656-RA, CylT029661-RA, CylT008068-RA, CylT000923-RA, CylT007358-RA, CylT010831-RA, CylT012795-RA, CylT014320-RA, CylT016978-RA, CylT023877-RA, CylT023878-RA, CylT006159-RA, CylT006237-RA, CylT013595-RA, CylT016836-RA, CylT003353-RA, CylT004133-RA, CylT004334-RA, CylT005265-RA, CylT005397-RA, CylT005399-RA, CylT007645-RA, CylT007778-RA, CylT010907-RA, CylT011533-RA, CylT012423-RA, CylT013121-RA, CylT015851-RA, CylT020562-RA, CylT020563-RA, CylT021585-RA, CylT021586-RA, CylT022831-RA, CylT000327-RA, CylT004252-RA, CylT004561-RA, CylT007578-RA, CylT020759-RA, CylT004059-RA, CylT005329-RA, CylT006160-RA, CylT007717-RA, CylT010923-RA, CylT013692-RA, CylT014353-RA, CylT008096-RA, CylT015412-RA, CylT028521-RA, CylT028540-RA, CylT008134-RA, CylT013235-RA, CylT014253-RA, CylT017825-RA, CylT002639-RA, CylT004421-RA, CylT004461-RA, CylT006181-RA, CylT011059-RA, CylT012504-RA, CylT012505-RA, CylT004146-RA, CylT004620-RA, CylT006051-RA, CylT006144-RA, CylT006161-RA, CylT007525-RA, CylT013122-RA, CylT015421-RA, CylT024364-RA, CylT016593-RA, CylT006099-RA, CylT014307-RA, CylT015775-RA, CylT023040-RA, CylT007560-RA, CylT021268-RA, CylT005128-RA, CylT007379-RA, CylT011338-RA, CylT021507-RA, CylT022682-RA, CylT023199-RA, CylT029961-RA, CylT005080-RA, CylT007326-RA, CylT011346-RA, CylT013809-RA, CylT014421-RA, CylT001172-RA, CylT008350-RA

Subsystem: Glycolysis/Gluconeogenesis/Entner-Doudoroff pathway